# Metabolic pathways - Janthinobacterium tructae (part 9 of 9)
KEGG pathway jas01100
Organism: Janthinobacterium tructae (Prokaryotes > Bacteria > Betaproteobacteria > Janthinobacterium)
Genes are placed on KEGG's reference pathway by orthology. The organism may not use every step.

Further reactions:
* Quinate <=> 3-Dehydroquinate. Quinate + PQQ <=> PQQH2 + 3-Dehydroquinate (R01873, EC 1.1.5.8). Catalysed by quinate dehydrogenase (quinone): FJQ89_04005.
* D-Glucosamine <=> D-Glucosamine 6-phosphate. ATP + D-Glucosamine <=> ADP + D-Glucosamine 6-phosphate (R01961, EC 2.7.1.8). Catalysed by glucosamine kinase: FJQ89_24280.
* O-Acetyl-L-homoserine <=> L-Homocysteine. O-Acetyl-L-homoserine + Thiosulfate + Thioredoxin + H+ <=> L-Homocysteine + Sulfite + Thioredoxin disulfide + Acetate (R02026). Catalysed by O-acetylhomoserine (thiol)-lyase: FJQ89_00450, FJQ89_07510, FJQ89_11685.
* Imidazole-4-acetaldehyde <=> Imidazole-4-acetate. Imidazole-4-acetaldehyde + NAD+ + H2O <=> Imidazole-4-acetate + NADH + H+ (R04065, EC 1.2.1.3). Catalysed by aldehyde dehydrogenase (NAD+): FJQ89_23005.
* Mannitol <=> D-Mannitol 1-phosphate. D-Mannitol 1-phosphate + H2O <=> Mannitol + Orthophosphate (R02167, EC 3.1.3.22). Catalysed by mannitol-1-/sugar-/sorbitol-6-phosphatase: FJQ89_00695.
* Nicotinamide-beta-riboside <=> Nicotinamide. Nicotinamide-beta-riboside + Orthophosphate <=> Nicotinamide + alpha-D-Ribose 1-phosphate (R02294, EC 2.4.2.1). Catalysed by purine-nucleoside phosphorylase: xapA.
* Nicotinamide-beta-riboside <=> Nicotinamide D-ribonucleotide. Nicotinamide D-ribonucleotide + H2O <=> Nicotinamide-beta-riboside + Orthophosphate (R02323, EC 3.1.3.5). Catalysed by 5'-nucleotidase: FJQ89_08100, FJQ89_22930; 5'/3'-nucleotidase: surE.
* Nicotinamide D-ribonucleotide <=> NAD+. NAD+ + H2O <=> AMP + Nicotinamide D-ribonucleotide (R00103, EC 3.6.1.22). Catalysed by NAD+ diphosphatase: nudC.
* Nicotinamide D-ribonucleotide <=> NAD+. ATP + Nicotinamide D-ribonucleotide <=> Diphosphate + NAD+ (R00137, EC 2.7.7.1, 2.7.7.18). Catalysed by nicotinate-nucleotide adenylyltransferase: nadD; HTH-type transcriptional regulator, transcriptional repressor of NAD biosynthesis genes: FJQ89_00410; bifunctional NMN adenylyltransferase/nudix hydrolase: FJQ89_18480.
* Nicotinamide D-ribonucleotide <=> Nicotinate D-ribonucleotide. Nicotinamide D-ribonucleotide + H2O <=> Nicotinate D-ribonucleotide + Ammonia (R02322, EC 3.5.1.42). Catalysed by nicotinamide-nucleotide amidase: FJQ89_15560.
* Nicotinamide-beta-riboside <=> Nicotinamide D-ribonucleotide. ATP + Nicotinamide-beta-riboside <=> ADP + Nicotinamide D-ribonucleotide (R02324, EC 2.7.1.22). Catalysed by HTH-type transcriptional regulator, transcriptional repressor of NAD biosynthesis genes: FJQ89_00410.
* 2,4-Diketo-3-deoxy-L-fuconate <=> (S)-Lactate. 2,4-Diketo-3-deoxy-L-fuconate + H2O <=> (S)-Lactate + Pyruvate (R10691, EC 3.7.1.26). Catalysed by 2,4-didehydro-3-deoxy-L-rhamnonate hydrolase: FJQ89_15250.
* Deoxycytidine <=> Deoxyuridine. Deoxycytidine + H2O <=> Deoxyuridine + Ammonia (R02485, EC 3.5.4.5). Catalysed by cytidine deaminase: FJQ89_23015.
* Deoxyuridine <=> dUMP. ATP + Deoxyuridine <=> ADP + dUMP (R02099, EC 2.7.1.21). Catalysed by thymidine kinase: FJQ89_08470.
* Deoxyuridine <=> dUMP. dUMP + H2O <=> Deoxyuridine + Orthophosphate (R02102, EC 3.1.3.5, 3.1.3.89). Catalysed by 5'-nucleotidase: FJQ89_08100, FJQ89_22930; 5'/3'-nucleotidase: surE; 5'-nucleotidase: FJQ89_09440.
* Deoxyuridine <=> Uracil. Deoxyuridine + Orthophosphate <=> Uracil + 2-Deoxy-D-ribose 1-phosphate (R02484, EC 2.4.2.4, 2.4.2.1). Catalysed by thymidine phosphorylase: FJQ89_02805, deoA; purine-nucleoside phosphorylase: xapA.
* (R)-S-Lactoylglutathione <=> Methylglyoxal. (R)-S-Lactoylglutathione <=> Glutathione + Methylglyoxal (R02530, EC 4.4.1.5). Catalysed by lactoylglutathione lyase: gloA (FJQ89_16000).
* beta-D-Fructose 6-phosphate <=> alpha-D-Glucose 6-phosphate. alpha-D-Glucose 6-phosphate <=> beta-D-Fructose 6-phosphate (R02740, EC 5.3.1.9). Catalysed by glucose-6-phosphate isomerase: FJQ89_12390.
* 2-Deoxy-D-ribose 1-phosphate <=> 2-Deoxy-D-ribose 5-phosphate (R02749, EC 5.4.2.7). Catalysed by phosphopentomutase: FJQ89_22995.
* 2-Deoxy-D-ribose 5-phosphate <=> D-Glyceraldehyde 3-phosphate. 2-Deoxy-D-ribose 5-phosphate <=> D-Glyceraldehyde 3-phosphate + Acetaldehyde (R01066, EC 4.1.2.4). Catalysed by deoxyribose-phosphate aldolase: deoC (FJQ89_23000).
* 2-Deoxy-D-ribose 5-phosphate <=> Deoxyribose. 2-Deoxy-D-ribose 5-phosphate + ADP <=> Deoxyribose + ATP (R02750, EC 2.7.1.15). Catalysed by ribokinase: rbsK.
* 3-Oxoacyl-[acyl-carrier protein] <=> (3R)-3-Hydroxyacyl-[acyl-carrier protein]. (3R)-3-Hydroxyacyl-[acyl-carrier protein] + NADP+ <=> 3-Oxoacyl-[acyl-carrier protein] + NADPH + H+ (R02767, EC 1.1.1.100). Catalysed by 3-oxoacyl-[acyl-carrier protein] reductase: FJQ89_06185, fabG, FJQ89_27540.
* (3R)-3-Hydroxyacyl-[acyl-carrier protein] <=> trans-2,3-Dehydroacyl-[acyl-carrier protein]. (3R)-3-Hydroxyacyl-[acyl-carrier protein] <=> trans-2,3-Dehydroacyl-[acyl-carrier protein] + H2O (R10208, EC 4.2.1.59). Catalysed by 3-hydroxyacyl-[acyl-carrier-protein] dehydratase: fabZ.
* UDP-N-acetylmuramoyl-L-alanine <=> UDP-N-acetylmuramoyl-L-alanyl-D-glutamate. ATP + UDP-N-acetylmuramoyl-L-alanine + D-Glutamate <=> ADP + Orthophosphate + UDP-N-acetylmuramoyl-L-alanyl-D-glutamate (R02783, EC 6.3.2.9). Catalysed by UDP-N-acetylmuramoylalanine--D-glutamate ligase: FJQ89_22660.
* UDP-N-acetylmuramoyl-L-alanyl-gamma-D-glutamyl-L-lysine <=> UDPMurNAc(oyl-L-Ala-D-gamma-Glu-L-Lys-D-Ala-D-Ala). ATP + UDP-N-acetylmuramoyl-L-alanyl-gamma-D-glutamyl-L-lysine + D-Alanyl-D-alanine <=> ADP + Orthophosphate + UDPMurNAc(oyl-L-Ala-D-gamma-Glu-L-Lys-D-Ala-D-Ala) (R04573, EC 6.3.2.10). Catalysed by UDP-N-acetylmuramoyl-tripeptide--D-alanyl-D-alanine ligase: murF.
* UDPMurNAc(oyl-L-Ala-D-gamma-Glu-L-Lys-D-Ala-D-Ala) <=> MurAc(oyl-L-Ala-D-gamma-Glu-L-Lys-D-Ala-D-Ala)-diphospho-undecaprenol. UDPMurNAc(oyl-L-Ala-D-gamma-Glu-L-Lys-D-Ala-D-Ala) + di-trans,poly-cis-Undecaprenyl phosphate <=> UMP + MurAc(oyl-L-Ala-D-gamma-Glu-L-Lys-D-Ala-D-Ala)-diphospho-undecaprenol (R05629, EC 2.7.8.13). Catalysed by phospho-N-acetylmuramoyl-pentapeptide-transferase: FJQ89_22655.
* MurAc(oyl-L-Ala-D-gamma-Glu-L-Lys-D-Ala-D-Ala)-diphospho-undecaprenol <=> Undecaprenyl-diphospho-N-acetylmuramoyl-(N-acetylglucosamine)-L-alanyl-gamma-D-glutamyl-L-lysyl-D-alanyl-D-alanine. MurAc(oyl-L-Ala-D-gamma-Glu-L-Lys-D-Ala-D-Ala)-diphospho-undecaprenol + UDP-N-acetyl-alpha-D-glucosamine <=> Undecaprenyl-diphospho-N-acetylmuramoyl-(N-acetylglucosamine)-L-alanyl-gamma-D-glutamyl-L-lysyl-D-alanyl-D-alanine + UDP (R05662, EC 2.4.1.227). Catalysed by UDP-N-acetylglucosamine--N-acetylmuramyl-(pentapeptide) pyrophosphoryl-undecaprenol N-acetylglucosamine transferase: murG.
* XTP <=> Xanthosine 5'-phosphate. XTP + H2O <=> Xanthosine 5'-phosphate + Diphosphate (R02720, EC 3.6.1.66). Catalysed by XTP/dITP diphosphohydrolase: rdgB.
* Pantetheine <=> Pantetheine 4'-phosphate. ATP + Pantetheine <=> ADP + Pantetheine 4'-phosphate (R02971, EC 2.7.1.33). Catalysed by type III pantothenate kinase: FJQ89_21820.
* Leukotriene B4 <=> Leukotriene A4. Leukotriene A4 + H2O <=> Leukotriene B4 (R03057, EC 3.3.2.6). Catalysed by leukotriene-A4 hydrolase: FJQ89_20075.
* UDP-N-acetylmuramoyl-L-alanine <=> UDP-N-acetylmuramate. ATP + UDP-N-acetylmuramate + L-Alanine <=> ADP + Orthophosphate + UDP-N-acetylmuramoyl-L-alanine (R03193, EC 6.3.2.8). Catalysed by UDP-N-acetylmuramate--alanine ligase: FJQ89_22675.
* 4-Trimethylammoniobutanal <=> 4-Trimethylammoniobutanoate. 4-Trimethylammoniobutanal + NAD+ + H2O <=> 4-Trimethylammoniobutanoate + NADH + H+ (R03283, EC 1.2.1.3). Catalysed by aldehyde dehydrogenase (NAD+): FJQ89_23005.
* 2-Carboxy-2,5-dihydro-5-oxofuran-2-acetate <=> 2-Oxo-2,3-dihydrofuran-5-acetate. 2-Carboxy-2,5-dihydro-5-oxofuran-2-acetate <=> 2-Oxo-2,3-dihydrofuran-5-acetate + CO2 (R03470, EC 4.1.1.44). Catalysed by 4-carboxymuconolactone decarboxylase: FJQ89_15245.
* 2',3'-Cyclic AMP <=> 3'-AMP. 2',3'-Cyclic AMP + H2O <=> 3'-AMP (R03537, EC 3.1.4.16). Catalysed by 2',3'-cyclic-nucleotide 2'-phosphodiesterase / 3'-nucleotidase: FJQ89_04840, FJQ89_07930.
* 3'-AMP <=> Adenosine. 3'-AMP + H2O <=> Adenosine + Orthophosphate (R01562, EC 3.1.3.6). Catalysed by 2',3'-cyclic-nucleotide 2'-phosphodiesterase / 3'-nucleotidase: FJQ89_04840, FJQ89_07930; 5'/3'-nucleotidase: surE.
* 2',3'-Cyclic UMP <=> 3'-UMP. 2',3'-Cyclic UMP + H2O <=> 3'-UMP (R03538, EC 3.1.4.16). Catalysed by 2',3'-cyclic-nucleotide 2'-phosphodiesterase / 3'-nucleotidase: FJQ89_04840, FJQ89_07930.
* 3'-UMP <=> Uridine. 3'-UMP + H2O <=> Uridine + Orthophosphate (R01877, EC 3.1.3.6). Catalysed by 2',3'-cyclic-nucleotide 2'-phosphodiesterase / 3'-nucleotidase: FJQ89_04840, FJQ89_07930; 5'/3'-nucleotidase: surE.
* Carbamate <=> Carbamoyl phosphate. ATP + Carbamate <=> ADP + Carbamoyl phosphate (R01395, EC 6.3.5.5). Catalysed by carbamoyl-phosphate synthase large subunit: carB; carbamoyl-phosphate synthase small subunit: carA.
* L-Selenocysteine <=> L-Alanine + Hydrogen selenide. L-Selenocysteine + Reduced acceptor <=> Hydrogen selenide + L-Alanine + Acceptor (R03599, EC 4.4.1.16). Catalysed by cysteine desulfurase / selenocysteine lyase: sufS (FJQ89_20985).
* Hydrogen selenide <=> Selenophosphoric acid. ATP + Hydrogen selenide + H2O <=> AMP + Selenophosphoric acid + Orthophosphate (R03595, EC 2.7.9.3). Catalysed by selenide, water dikinase: selD (FJQ89_05130).
* Selenophosphoric acid <=> L-Selenocysteinyl-tRNA(Sec). L-Seryl-tRNA(Sec) + Selenophosphoric acid <=> L-Selenocysteinyl-tRNA(Sec) + Orthophosphate (R08219, EC 2.9.1.1). Catalysed by L-seryl-tRNA(Ser) seleniumtransferase: FJQ89_09630.
* Glutaminyl-tRNA <=> L-Glutamine. ATP + L-Glutamine + tRNA(Gln) <=> AMP + Diphosphate + Glutaminyl-tRNA (R03652, EC 6.1.1.18). Catalysed by glutaminyl-tRNA synthetase: FJQ89_24050.
* 5,6-Dihydroxyindole <=> Indole-5,6-quinone. 2 5,6-Dihydroxyindole + Oxygen <=> 2 Indole-5,6-quinone + 2 H2O (R04884, EC 1.14.18.1). Catalysed by tyrosinase: FJQ89_00220.
* Phylloquinone <=> Phylloquinol. Phylloquinone + NADH + H+ <=> Phylloquinol + NAD+ (R03816, EC 1.6.5.2). Catalysed by NAD(P)H dehydrogenase (quinone): FJQ89_09590; NAD(P)H dehydrogenase (quinone): wrbA; NAD(P)H dehydrogenase (quinone): FJQ89_00080.
* Glutaminyl-tRNA <=> L-Glutamyl-tRNA(Gln). Glutaminyl-tRNA + L-Glutamate + Orthophosphate + ADP <=> L-Glutamyl-tRNA(Gln) + L-Glutamine + ATP + H2O (R03905, EC 6.3.5.7). Catalysed by aspartyl-tRNA(Asn)/glutamyl-tRNA(Gln) amidotransferase subunit A: gatA (FJQ89_21775), FJQ89_23135; aspartyl-tRNA(Asn)/glutamyl-tRNA(Gln) amidotransferase subunit B: gatB (FJQ89_21770); aspartyl-tRNA(Asn)/glutamyl-tRNA(Gln) amidotransferase subunit C: gatC (FJQ89_21780).
* 2',3'-Cyclic CMP <=> 3'-CMP. 2',3'-Cyclic CMP + H2O <=> 3'-CMP (R03929, EC 3.1.4.16). Catalysed by 2',3'-cyclic-nucleotide 2'-phosphodiesterase / 3'-nucleotidase: FJQ89_04840, FJQ89_07930.
* 3'-CMP <=> Cytidine. 3'-CMP + H2O <=> Cytidine + Orthophosphate (R02370, EC 3.1.3.6). Catalysed by 2',3'-cyclic-nucleotide 2'-phosphodiesterase / 3'-nucleotidase: FJQ89_04840, FJQ89_07930; 5'/3'-nucleotidase: surE.
* 2-Methylbut-2-enoyl-CoA <=> (S)-2-Methylbutanoyl-CoA. (S)-2-Methylbutanoyl-CoA + Acceptor <=> 2-Methylbut-2-enoyl-CoA + Reduced acceptor (R03172, EC 1.3.8.1). Catalysed by butyryl-CoA dehydrogenase: FJQ89_17860.
* O-1-Alk-1-enyl-2-acyl-sn-glycero-3-phosphoethanolamine <=> 1-Alkenyl-2-acylglycerol. O-1-Alk-1-enyl-2-acyl-sn-glycero-3-phosphoethanolamine + H2O <=> 1-Alkenyl-2-acylglycerol + Ethanolamine phosphate (R07381, EC 3.1.4.3). Catalysed by phospholipase C: FJQ89_24310.
* 3-(3-Hydroxyphenyl)propanoic acid <=> 3-(2,3-Dihydroxyphenyl)propanoate. 3-(3-Hydroxyphenyl)propanoic acid + Oxygen + NADH + H+ <=> 3-(2,3-Dihydroxyphenyl)propanoate + H2O + NAD+ (R06786, EC 1.14.13.127). Catalysed by 3-(3-hydroxy-phenyl)propionate hydroxylase: FJQ89_05985.
* 5-Hydroxyindoleacetaldehyde <=> 5-Hydroxyindoleacetate. 5-Hydroxyindoleacetaldehyde + NAD+ + H2O <=> 5-Hydroxyindoleacetate + H+ + NADH (R04903, EC 1.2.1.3). Catalysed by aldehyde dehydrogenase (NAD+): FJQ89_23005.
* 5-Hydroxykynurenamine <=> 5-Hydroxykynurenine. 5-Hydroxykynurenamine + CO2 <=> 5-Hydroxykynurenine (R04909, EC 4.1.1.28). Catalysed by aromatic-L-amino-acid/L-tryptophan decarboxylase: ubiquinol.
* Se-Methyl-L-selenocysteine <=> Methaneselenol. Se-Methyl-L-selenocysteine + H2O <=> Pyruvate + Ammonia + Methaneselenol (R09366, EC 4.4.1.1). Catalysed by cystathionine gamma-lyase: FJQ89_08480.
* L-Selenocystathionine <=> Selenohomocysteine. L-Selenocystathionine + H2O <=> Selenohomocysteine + Ammonia + Pyruvate (R04941, EC 4.4.1.13). Catalysed by cysteine-S-conjugate beta-lyase: FJQ89_08145.
* Selenohomocysteine <=> L-Selenomethionine. Selenohomocysteine + 5-Methyltetrahydropteroyltri-L-glutamate <=> L-Selenomethionine + Tetrahydropteroyltri-L-glutamate (R09365, EC 2.1.1.13, 2.1.1.14). Catalysed by 5-methyltetrahydrofolate--homocysteine methyltransferase: metH; 5-methyltetrahydropteroyltriglutamate--homocysteine methyltransferase: metE, FJQ89_18520.
* L-Selenomethionine <=> Methaneselenol. L-Selenomethionine + H2O <=> Methaneselenol + Ammonia + 2-Oxobutanoate (R04770, EC 4.4.1.1). Catalysed by cystathionine gamma-lyase: FJQ89_08480.
* L-Selenomethionine <=> Selenomethionyl-tRNA(Met). ATP + L-Selenomethionine + tRNA(Met) <=> AMP + Diphosphate + Selenomethionyl-tRNA(Met) (R04773, EC 6.1.1.10). Catalysed by methionyl-tRNA synthetase: metG (FJQ89_27570).
* 2',3'-Cyclic GMP <=> Guanosine 3'-phosphate. 2',3'-Cyclic GMP + H2O <=> Guanosine 3'-phosphate (R05135, EC 3.1.4.16). Catalysed by 2',3'-cyclic-nucleotide 2'-phosphodiesterase / 3'-nucleotidase: FJQ89_04840, FJQ89_07930.
* Guanosine 3'-phosphate <=> Guanosine. Guanosine 3'-phosphate + H2O <=> Guanosine + Orthophosphate (R02148, EC 3.1.3.6). Catalysed by 2',3'-cyclic-nucleotide 2'-phosphodiesterase / 3'-nucleotidase: FJQ89_04840, FJQ89_07930; 5'/3'-nucleotidase: surE.
* Ethanol <=> Acetaldehyde. Ethanol + 2 Ferricytochrome c <=> 2 Ferrocytochrome c + Acetaldehyde + 2 H+ (R05198, EC 1.1.2.8). Catalysed by alcohol dehydrogenase (cytochrome c): FJQ89_21580.
* trans-3-Chloroacrylic acid <=> trans-3-Chloroallyl aldehyde. trans-3-Chloroallyl aldehyde + H2O <=> trans-3-Chloroacrylic acid + 2 H+ (R05237, EC 1.2.1.3). Catalysed by aldehyde dehydrogenase (NAD+): FJQ89_23005.
* trans-3-Chloroallyl aldehyde <=> trans-3-Chloro-2-propene-1-ol. trans-3-Chloro-2-propene-1-ol + NAD+ <=> trans-3-Chloroallyl aldehyde + NADH + H+ (R05233, EC 1.1.1.1). Catalysed by S-(hydroxymethyl)glutathione dehydrogenase / alcohol dehydrogenase: FJQ89_21170, FJQ89_22170; alcohol dehydrogenase, propanol-preferring: FJQ89_02740, FJQ89_04980.
* cis-3-Chloroacrylic acid <=> cis-3-Chloroallyl aldehyde. cis-3-Chloroallyl aldehyde + H2O <=> cis-3-Chloroacrylic acid + 2 H+ (R05238, EC 1.2.1.3). Catalysed by aldehyde dehydrogenase (NAD+): FJQ89_23005.
* cis-3-Chloroallyl aldehyde <=> cis-3-Chloro-2-propene-1-ol. cis-3-Chloro-2-propene-1-ol + NAD+ <=> cis-3-Chloroallyl aldehyde + NADH + H+ (R05234, EC 1.1.1.1). Catalysed by S-(hydroxymethyl)glutathione dehydrogenase / alcohol dehydrogenase: FJQ89_21170, FJQ89_22170; alcohol dehydrogenase, propanol-preferring: FJQ89_02740, FJQ89_04980.
* Chloroacetic acid <=> Chloroacetaldehyde. Chloroacetaldehyde + NAD+ + H2O <=> Chloroacetic acid + NADH + H+ (R05286, EC 1.2.1.3). Catalysed by aldehyde dehydrogenase (NAD+): FJQ89_23005.
* Chloroacetaldehyde <=> 2-Chloroethanol. 2-Chloroethanol + 2 Ferricytochrome c <=> Chloroacetaldehyde + 2 Ferrocytochrome c + 2 H+ (R05285, EC 1.1.2.8). Catalysed by alcohol dehydrogenase (cytochrome c): FJQ89_21580.
* Chloroacetic acid <=> Glycolate. Chloroacetic acid + H2O <=> Glycolate + Hydrochloric acid (R05287, EC 3.8.1.2). Catalysed by 2-haloacid dehalogenase: FJQ89_13955.
* Adipyl-CoA <=> 5-Carboxy-2-pentenoyl-CoA. Adipyl-CoA + FAD <=> 5-Carboxy-2-pentenoyl-CoA + FADH2 (R06943, EC 1.3.99.-). Catalysed by acyl-CoA dehydrogenase: FJQ89_00850.
* cis-2-Chloro-4-carboxymethylenebut-2-en-1,4-olide <=> 2-Chloromaleylacetate. cis-2-Chloro-4-carboxymethylenebut-2-en-1,4-olide + H2O <=> 2-Chloromaleylacetate (R05511, EC 3.1.1.45). Catalysed by carboxymethylenebutenolidase: FJQ89_22210.
* (R,R)-Tartaric acid <=> 2-Hydroxy-3-oxosuccinate. (R,R)-Tartaric acid + NAD+ <=> 2-Hydroxy-3-oxosuccinate + NADH + H+ (R06180, EC 1.1.1.93). Catalysed by tartrate dehydrogenase/decarboxylase / D-malate dehydrogenase: FJQ89_17920.
* 2-Fluorobenzoate <=> 2-Fluorocyclohexadiene-cis,cis-1,2-diol-1-carboxylate. 2-Fluorobenzoate + NADH + H+ + Oxygen <=> 2-Fluorocyclohexadiene-cis,cis-1,2-diol-1-carboxylate + NAD+ (R08100, EC 1.14.12.10). Catalysed by benzoate/toluate 1,2-dioxygenase subunit alpha: benA; benzoate/toluate 1,2-dioxygenase subunit beta: benB; benzoate/toluate 1,2-dioxygenase reductase component: FJQ89_23185.
* 3-Fluorobenzoate <=> 5-Fluorocyclohexadiene-cis,cis-1,2-diol-1-carboxylate. 3-Fluorobenzoate + NADH + H+ + Oxygen <=> 5-Fluorocyclohexadiene-cis,cis-1,2-diol-1-carboxylate + NAD+ (R08109, EC 1.14.12.10). Catalysed by benzoate/toluate 1,2-dioxygenase subunit alpha: benA; benzoate/toluate 1,2-dioxygenase subunit beta: benB; benzoate/toluate 1,2-dioxygenase reductase component: FJQ89_23185.
* 5-Fluorocyclohexadiene-cis,cis-1,2-diol-1-carboxylate <=> 4-Fluorocatechol. 5-Fluorocyclohexadiene-cis,cis-1,2-diol-1-carboxylate + NAD+ <=> 4-Fluorocatechol + NADH + CO2 + H+ (R08112, EC 1.3.1.25). Catalysed by dihydroxycyclohexadiene carboxylate dehydrogenase: FJQ89_23180.
* 4-Fluorocatechol <=> 3-Fluoro-cis,cis-muconate. 4-Fluorocatechol + Oxygen <=> 3-Fluoro-cis,cis-muconate (R08115, EC 1.13.11.1). Catalysed by catechol 1,2-dioxygenase: catA.
* 3-Fluoro-cis,cis-muconate <=> 4-Fluoromuconolactone (R08116, EC 5.5.1.1). Catalysed by muconate cycloisomerase: FJQ89_23210.
* 4-Fluoromuconolactone <=> 2-Maleylacetate. 4-Fluoromuconolactone + H2O <=> 2-Maleylacetate + Hydrofluoric acid (R08121, EC 3.1.1.45). Catalysed by carboxymethylenebutenolidase: FJQ89_22210.
* 4-Fluorobenzoate <=> 4-Fluorocyclohexadiene-cis,cis-1,2-diol-1-carboxylate. 4-Fluorobenzoate + NADH + H+ + Oxygen <=> 4-Fluorocyclohexadiene-cis,cis-1,2-diol-1-carboxylate + NAD+ (R08110, EC 1.14.12.10). Catalysed by benzoate/toluate 1,2-dioxygenase subunit alpha: benA; benzoate/toluate 1,2-dioxygenase subunit beta: benB; benzoate/toluate 1,2-dioxygenase reductase component: FJQ89_23185.
* 4-Fluorocyclohexadiene-cis,cis-1,2-diol-1-carboxylate <=> 4-Fluorocatechol. 4-Fluorocyclohexadiene-cis,cis-1,2-diol-1-carboxylate + NAD+ <=> 4-Fluorocatechol + NADH + CO2 + H+ (R08113, EC 1.3.1.25). Catalysed by dihydroxycyclohexadiene carboxylate dehydrogenase: FJQ89_23180.
* 1D-chiro-Inositol <=> 1-Keto-D-chiro-inositol. 1D-chiro-Inositol + NAD+ <=> 1-Keto-D-chiro-inositol + NADH + H+ (R09951, EC 1.1.1.369). Catalysed by myo-inositol 2-dehydrogenase / D-chiro-inositol 1-dehydrogenase: FJQ89_01425, iolG.
* Linamarin <=> Acetone cyanohydrin. Linamarin + H2O <=> Acetone cyanohydrin + beta-D-Glucose (R10040, EC 3.2.1.21). Catalysed by beta-glucosidase: FJQ89_06230; beta-glucosidase: FJQ89_24885.
* (S)-2-Aminobutanoate <=> 2-Oxobutanoate. (S)-2-Aminobutanoate + 2-Oxoglutarate <=> 2-Oxobutanoate + L-Glutamate (R10991, EC 2.6.1.42). Catalysed by branched-chain amino acid aminotransferase: FJQ89_01180.
* (S)-2-Aminobutanoate <=> gamma-L-Glutamyl-L-2-aminobutyrate. ATP + L-Glutamate + (S)-2-Aminobutanoate <=> ADP + Orthophosphate + gamma-L-Glutamyl-L-2-aminobutyrate (R10993, EC 6.3.2.2). Catalysed by glutamate---cysteine ligase: FJQ89_19110, gshA.
* gamma-L-Glutamyl-L-2-aminobutyrate <=> Ophthalmate. ATP + gamma-L-Glutamyl-L-2-aminobutyrate + Glycine <=> ADP + Orthophosphate + Ophthalmate (R10994, EC 6.3.2.3). Catalysed by glutathione synthase: gshB.
* Isomaltose <=> D-Glucose. Isomaltose + H2O <=> alpha-D-Glucose + D-Glucose (R01718, EC 3.2.1.10). Catalysed by oligo-1,6-glucosidase: FJQ89_06740, FJQ89_06945.
* H. pylori KDO2-lipid IVA <=> Stearoyl-KDO2-lipid IVA. Octadecanoyl-[acyl-carrier protein] + H. pylori KDO2-lipid IVA <=> Stearoyl-KDO2-lipid IVA + Acyl-carrier protein (R12193, EC 2.3.1.-). Catalysed by Kdo2-lipid IVA lauroyltransferase/acyltransferase: FJQ89_19805.
* Acyl-[acyl-carrier protein] <=> Acyl phosphate. Acyl-[acyl-carrier protein] + Orthophosphate <=> Acyl phosphate + Acyl-carrier protein (R12240, EC 2.3.1.274). Catalysed by phosphate acyltransferase: plsX (FJQ89_09800).
* Daidzin <=> Daidzein. Daidzin + H2O <=> Daidzein + beta-D-Glucose (R13051, EC 3.2.1.21). Catalysed by beta-glucosidase: FJQ89_06230; beta-glucosidase: FJQ89_24885.
* Acyl-[acyl-carrier protein] + Malonyl-[acyl-carrier protein] <=> 3-Oxoacyl-[acyl-carrier protein] + CO2 + Acyl-carrier protein (R02768, EC 2.3.1.179). Catalysed by 3-oxoacyl-[acyl-carrier-protein] synthase II: fabF.

Other genes on the map:
* ccoN (FJQ89_18285): cytochrome-c oxidase, cbb3-type subunit I [K00404; EC 7.1.1.9]
* ccoO (FJQ89_18290): cytochrome-c oxidase, cbb3-type subunit II [K00405]
* ccoP (FJQ89_18300): cytochrome-c oxidase, cbb3-type subunit III [K00406]
* FJQ89_18295: cbb3-type cytochrome c oxidase subunit 3 [K00407]
* petA (FJQ89_19605): ubiquinol-cytochrome c reductase iron-sulfur subunit [K00411; EC 7.1.1.8]
* FJQ89_19600: cytochrome bc complex cytochrome b subunit [K00412]
* FJQ89_19595: cytochrome c1 [K00413]
* cydX (FJQ89_01120): cytochrome bd-I oxidase subunit CydX [K00424; EC 7.1.1.7]
* cydX (FJQ89_04445): cytochrome bd-I oxidase subunit CydX [K00424; EC 7.1.1.7]
* FJQ89_13120: acyl-CoA desaturase [K00507; EC 1.14.19.1]
* atpB (FJQ89_18700): F0F1 ATP synthase subunit [K02108]
* FJQ89_18710: F0F1 ATP synthase subunit [K02109]
* atpE (FJQ89_18705): F0F1 ATP synthase subunit [K02110]
* FJQ89_18720: F0F1 ATP synthase subunit alpha [K02111; EC 7.1.2.2, 7.2.2.1]
* atpD (FJQ89_18730): F0F1 ATP synthase subunit beta [K02112; EC 7.1.2.2, 7.2.2.1]
* FJQ89_18715: F0F1 ATP synthase subunit delta [K02113]
* FJQ89_18735: F0F1 ATP synthase subunit epsilon [K02114]
* atpG (FJQ89_18725): F0F1 ATP synthase subunit gamma [K02115]
* FJQ89_22420: cytochrome c oxidase assembly protein [K02258]
* ctaD (FJQ89_22415): cytochrome c oxidase subunit I [K02274; EC 7.1.1.9]
* coxB (FJQ89_22410): cytochrome c oxidase subunit II [K02275; EC 7.1.1.9]
* FJQ89_22430: cytochrome c oxidase subunit 3 [K02276; EC 7.1.1.9]
* cyoC (FJQ89_05190): cytochrome o ubiquinol oxidase subunit III [K02299]
* cyoD (FJQ89_05185): cytochrome o ubiquinol oxidase subunit IV [K02300]
* FJQ89_06595: fucose isomerase [K02431; EC 5.1.3.29]
* FJQ89_19425: 2Fe-2S iron-sulfur cluster binding domain-containing protein [K02639]
* waaC (FJQ89_14480): lipopolysaccharide heptosyltransferase I [K02841; EC 2.4.99.23]
* FJQ89_22640: penicillin-binding protein 2 [K03587; EC 3.4.16.4]
* mtgA (FJQ89_14615): monofunctional biosynthetic peptidoglycan transglycosylase [K03814; EC 2.4.99.28]
* FJQ89_09155: NAD(P)/FAD-dependent oxidoreductase [K03885; EC 1.6.5.9]
* FJQ89_06335: PBP1A family penicillin-binding protein [K05366; EC 2.4.99.28, 3.4.16.4]
* FJQ89_08060: PBP1A family penicillin-binding protein [K05366; EC 2.4.99.28, 3.4.16.4]
* FJQ89_15915: PBP1A family penicillin-binding protein [K05366; EC 2.4.99.28, 3.4.16.4]
* FJQ89_20420: penicillin-binding protein 1A [K05366; EC 2.4.99.28, 3.4.16.4]
* pbpC (FJQ89_26590): penicillin-binding protein 1C [K05367; EC 2.4.99.28]
* mrdA (FJQ89_21800): penicillin-binding protein 2 [K05515; EC 3.4.16.4]
* FJQ89_17030: D-alanyl-D-alanine carboxypeptidase [K07258; EC 3.4.16.4]
* dacB (FJQ89_17890): D-alanyl-D-alanine carboxypeptidase/D-alanyl-D-alanine-endopeptidase [K07259; EC 3.4.16.4, 3.4.21.-]
* FJQ89_04590: histidine kinase [K08738]
* FJQ89_05800: cytochrome c family protein [K08738]
* FJQ89_13290: c-type cytochrome [K08738]
* FJQ89_15265: cache type 2 domain-containing protein [K08738]
* FJQ89_23510: histidine kinase [K08738]
* FJQ89_00330: sterol-binding protein [K24843]
* FJQ89_01355: AGE family epimerase/isomerase [K29027; EC 5.3.1.7]
* FJQ89_09095: alpha-hydroxy-acid oxidizing protein [K29125; EC 1.1.5.15]

Modules complete in this genome:
* Valine/isoleucine biosynthesis, pyruvate => valine / 2-oxobutanoate => isoleucine (M00019)
* Serine biosynthesis, glycerate-3P => serine (M00020)
* Cysteine biosynthesis, serine => cysteine (M00021)
* Shikimate pathway, phosphoenolpyruvate + erythrose-4P => chorismate (M00022)
* Tryptophan biosynthesis, chorismate => tryptophan (M00023)
* Phenylalanine biosynthesis, chorismate => phenylpyruvate => phenylalanine (M00024)
* Tyrosine biosynthesis, chorismate => HPP => tyrosine (M00025)
* Riboflavin biosynthesis, plants and bacteria, GTP => riboflavin/FMN/FAD (M00125)
* Tetrahydrofolate biosynthesis, GTP => THF (M00126)
* Histidine biosynthesis, PRPP => histidine (M00026)
* Methionine degradation (M00035)
* Pyrimidine degradation, uracil => beta-alanine, thymine => 3-aminoisobutanoate (M00046)
* De novo purine biosynthesis, PRPP + glutamine => IMP (M00048)
* Adenine ribonucleotide biosynthesis, IMP => ADP,ATP (M00049)
* Guanine ribonucleotide biosynthesis, IMP => GDP,GTP (M00050)
* Pyrimidine ribonucleotide biosynthesis, UMP => UDP/UTP,CDP/CTP (M00052)
* Cytochrome c oxidase, cbb3-type (M00156)
* Deoxyribonucleotide biosynthesis, ADP/GDP/CDP/UDP => dATP/dGTP/dCTP/dUTP (M00053)
* beta-Oxidation, acyl-CoA synthesis (M00086)
* CMP-KDO biosynthesis, ribulose-5P => CMP-KDO (M00063)
* Cytochrome bd ubiquinol oxidase (M00153)
* Cysteine biosynthesis, homocysteine + serine => cysteine (M00338)
* Tyrosine degradation, tyrosine => homogentisate (M00044)
* Histidine degradation, histidine => N-formiminoglutamate => glutamate (M00045)
* NADH:quinone oxidoreductase, prokaryotes (M00144)
* Succinate dehydrogenase, prokaryotes (M00149)
* Citrate cycle, first carbon oxidation, oxaloacetate => 2-oxoglutarate (M00010)
* Citrate cycle, second carbon oxidation, 2-oxoglutarate => oxaloacetate (M00011)
* Glyoxylate cycle (M00012)
* Glycolysis, core module involving three-carbon compounds (M00002)
* Gluconeogenesis, oxaloacetate => fructose-6P (M00003)
* PRPP biosynthesis, ribose-5P => PRPP (M00005)
* Glycolysis (Embden-Meyerhof pathway), glucose => pyruvate (M00001)
* NAD biosynthesis, aspartate => quinolinate => NAD (M00115)
* Ubiquinone biosynthesis, prokaryotes, chorismate (+ polyprenyl-PP) => ubiquinol (M00117)
* Glutathione biosynthesis, glutamate => glutathione (M00118)
* Pentose phosphate pathway, non-oxidative phase, fructose-6P => ribose-5P (M00007)
* Citrate cycle (TCA cycle, Krebs cycle) (M00009)
* Proline biosynthesis, glutamate => proline (M00015)
* Lysine biosynthesis, succinyl-DAP pathway, aspartate => lysine (M00016)
* Threonine biosynthesis, aspartate => homoserine => threonine (M00018)
* Coenzyme A biosynthesis, pantothenate => CoA (M00120)
* Heme biosynthesis, plants and bacteria, glutamate => heme (M00121)
* Cobalamin biosynthesis, cobyrinate a,c-diamide => cobalamin (M00122)
* Biotin biosynthesis, pimeloyl-ACP/CoA => biotin (M00123)
* Assimilatory sulfate reduction, sulfate => H2S (M00176)
* Cytochrome bc1 complex respiratory unit (M00151)
* Cytochrome c oxidase, prokaryotes (M00155)
* UDP-Glc biosynthesis, Glc => UDP-Glc (M00549)
* Glycine cleavage system (M00621)
* Cytochrome o ubiquinol oxidase (M00417)
* Assimilatory nitrate reduction, nitrate => ammonia (M00531)
* Dissimilatory nitrate reduction, nitrate => ammonia (M00530)
* Benzoate degradation, benzoate => catechol / methylbenzoate => methylcatechol (M00551)
* Catechol ortho-cleavage, catechol => 3-oxoadipate (M00568)
* Isoleucine biosynthesis, threonine => 2-oxobutanoate => isoleucine (M00570)
* F-type ATPase, prokaryotes and chloroplasts (M00157)
* Phosphate acetyltransferase-acetate kinase pathway, acetyl-CoA => acetate (M00579)
* Leucine biosynthesis, 2-oxoisovalerate => 2-oxoisocaproate (M00432)
* Fatty acid biosynthesis, initiation (M00082)
* Fatty acid biosynthesis, elongation (M00083)
* CAM (Crassulacean acid metabolism), dark (M00168)
* Pyruvate oxidation, pyruvate => acetyl-CoA (M00307)
* Phosphatidylethanolamine (PE) biosynthesis, PA => PS => PE (M00093)
* Arginine biosynthesis, ornithine => arginine (M00844)
* dTDP-L-Rha biosynthesis, Glc-1P => dTDP-L-Rha (M00793)
* Arginine succinyltransferase pathway, arginine => glutamate (M00879)
* Lipoic acid biosynthesis, plants and bacteria, octanoyl-ACP => dihydrolipoyl-E2/H (M00881)
* Molybdenum cofactor biosynthesis, GTP => molybdenum cofactor (M00880)
* Pyrimidine deoxyribonucleotide biosynthesis, UDP => dTTP (M00938)
* Proline degradation, proline => glutamate (M00970)
* Guanine ribonucleotide degradation, GMP => Urate (M00959)
* UDP-GlcNAc biosynthesis, prokaryotes, Fru-6P => UDP-GlcNAc (M00909)
* Adenine ribonucleotide degradation, AMP => Urate (M00958)
* Ubiquinone biosynthesis, O2-independent, prokaryotes, chorismate (+ polyprenyl-PP) => ubiquinol (M00989)
* UDP-MurNAc biosynthesis, Fru-6P => UDP-MurNAc (M00995)
* UDP-GalNAcA biosynthesis, UDP-GlcNAc => UDP-GalNAcA (M01036)
* PreQ1 biosynthesis, GTP => 7-Aminomethyl-7-deazaguanine (M00988)
* UDP-QuiNAc biosynthesis, UDP-GlcNAc => UDP-QuiNAc (M01009)
* UDP-MurNAc biosynthesis, anhMurNAc => UDP-MurNAc (M00996)
* Methylcitrate cycle (M00982)
* GDP-Man biosynthesis, Fru-6P => GDP-Man (M01000)

Related pathways:
* Glycolysis / Gluconeogenesis; Citrate cycle (TCA cycle); Pentose phosphate pathway; Pentose and glucuronate interconversions; Fructose and mannose metabolism; Galactose metabolism; Ascorbate and aldarate metabolism; Fatty acid biosynthesis; Fatty acid degradation; Mycolic acid biosynthesis; Ubiquinone and other terpenoid-quinone biosynthesis; Oxidative phosphorylation; Arginine biosynthesis; Purine metabolism; Pyrimidine metabolism; Alanine, aspartate and glutamate metabolism; Glycine, serine and threonine metabolism; Monobactam biosynthesis; Cysteine and methionine metabolism; Valine, leucine and isoleucine degradation; Valine, leucine and isoleucine biosynthesis; Lysine biosynthesis; Lysine degradation; Arginine and proline metabolism; Carbapenem biosynthesis; Histidine metabolism; Tyrosine metabolism; Phenylalanine metabolism; Chlorocyclohexane and chlorobenzene degradation; Benzoate degradation; Fluorobenzoate degradation; Tryptophan metabolism; Phenylalanine, tyrosine and tryptophan biosynthesis; Novobiocin biosynthesis; beta-Alanine metabolism; Taurine and hypotaurine metabolism; Selenocompound metabolism; Cyanoamino acid metabolism; D-Amino acid metabolism; Glutathione metabolism; Starch and sucrose metabolism; Amino sugar and nucleotide sugar metabolism; Streptomycin biosynthesis; Polyketide sugar unit biosynthesis; Acarbose and validamycin biosynthesis; Lipopolysaccharide biosynthesis; O-Antigen nucleotide sugar biosynthesis; Exopolysaccharide biosynthesis; Peptidoglycan biosynthesis; Teichoic acid biosynthesis; Glycerolipid metabolism; Inositol phosphate metabolism; Glycerophospholipid metabolism; Ether lipid metabolism; Arachidonic acid metabolism; Linoleic acid metabolism; alpha-Linolenic acid metabolism; Pyruvate metabolism; Xylene degradation; Toluene degradation; Chloroalkane and chloroalkene degradation; Naphthalene degradation; Aminobenzoate degradation; Glyoxylate and dicarboxylate metabolism; Propanoate metabolism; Styrene degradation; Butanoate metabolism; C5-Branched dibasic acid metabolism; One carbon pool by folate; Methane metabolism; Carbon fixation by Calvin cycle; Other carbon fixation pathways; Thiamine metabolism; Riboflavin metabolism; Vitamin B6 metabolism; Nicotinate and nicotinamide metabolism; Pantothenate and CoA biosynthesis; Biotin metabolism; Lipoic acid metabolism; Folate biosynthesis; Porphyrin metabolism; Terpenoid backbone biosynthesis; Limonene degradation; Carotenoid biosynthesis; Pinene, camphor and geraniol degradation; Nitrogen metabolism; Sulfur metabolism; Caprolactam degradation; Degradation of flavonoids; Biosynthesis of various plant secondary metabolites; Biosynthesis of unsaturated fatty acids
